One subsystem of filtered-Reactions.tbl (DriesClose/Validation-PaRMMoSaHN), a genome-scale metabolic model of an organism or community that the file does not name: 32 reactions and 15 genes.

- ATP + Acetate <=> ADP + Acetylphosphate in the cytosol. ATP:acetate phosphotransferase (EC 2.7.2.1), encoded by BCPNCO_09000.
- 2-Phospho-D-glycerate <=> H2O + Phosphoenolpyruvate in the cytosol. 2-phospho-D-glycerate hydro-lyase (phosphoenolpyruvate-forming) (EC 4.2.1.11), encoded by BCPNCO_03815.
- H+ + ADP + Phosphoenolpyruvate => Pyruvate + ATP in the cytosol. ATP:pyruvate 2-O-phosphotransferase (EC 2.7.1.40), encoded by BCPNCO_02830 or BCPNCO_05470.
- NAD + L-Lactate <=> H+ + Pyruvate + NADH in the cytosol. (S)-Lactate:NAD+ oxidoreductase (EC 1.1.1.27), encoded by BCPNCO_01485 or BCPNCO_18135.
- H+ + Phosphoenolpyruvate + GDP => Pyruvate + GTP in the cytosol. GTP:pyruvate 2-O-phosphotransferase (EC 2.7.1.40), encoded by BCPNCO_02830 or BCPNCO_05470.
- H+ + Phosphoenolpyruvate + CDP => Pyruvate + CTP in the cytosol. CTP:pyruvate 2-O-phosphotransferase (EC 2.7.1.40), encoded by BCPNCO_02830 or BCPNCO_05470.
- H+ + UDP + Phosphoenolpyruvate => Pyruvate + UTP in the cytosol. UTP:pyruvate 2-O-phosphotransferase (EC 2.7.1.40), encoded by BCPNCO_02830 or BCPNCO_05470.
- H+ + Phosphoenolpyruvate + IDP => Pyruvate + ITP in the cytosol. ITP:pyruvate 2-O-phosphotransferase (EC 2.7.1.40), encoded by BCPNCO_02830 or BCPNCO_05470.
- H+ + Phosphoenolpyruvate + dADP => Pyruvate + dATP in the cytosol. dATP:pyruvate 2-O-phosphotransferase (EC 2.7.1.40), encoded by BCPNCO_02830 or BCPNCO_05470.
- H+ + Phosphoenolpyruvate + dGDP => Pyruvate + dGTP in the cytosol. dGTP:pyruvate 2-O-phosphotransferase (EC 2.7.1.40), encoded by BCPNCO_02830 or BCPNCO_05470.
- H+ + Phosphoenolpyruvate + NDP => Pyruvate + NTP in the cytosol. NTP:pyruvate O2-phosphotransferase (EC 2.7.1.40), encoded by BCPNCO_02830 or BCPNCO_05470.
- D-glucose-6-phosphate <=> D-fructose-6-phosphate in the cytosol. D-glucose-6-phosphate aldose-ketose-isomerase (EC 5.3.1.9), encoded by BCPNCO_13750.
- D-fructose-6-phosphate + Glyceraldehyde3-phosphate <=> D-Xylulose5-phosphate + D-Erythrose4-phosphate in the cytosol. D-Fructose 6-phosphate:D-glyceraldehyde-3-phosphate glycolaldehyde transferase (EC 2.2.1.1), encoded by BCPNCO_04985 or BCPNCO_07055.
- Phosphate + D-Xylulose5-phosphate => H2O + Acetylphosphate + Glyceraldehyde3-phosphate in the cytosol. D-Xylulose 5-phosphate D-glyceraldehyde-3-phosphate-lyase (adding phosphate; acetyl-phosphate-forming) (EC 4.1.2.9), encoded by BCPNCO_07030.
- Phosphate + NAD + Glyceraldehyde3-phosphate <=> H+ + NADH + 1,3-Bisphospho-D-glycerate in the cytosol. D-Glyceraldehyde-3-phosphate:NAD+ oxidoreductase(phosphorylating) (EC 1.2.1.12), encoded by BCPNCO_03795.
- ATP + 3-Phosphoglycerate <=> ADP + 1,3-Bisphospho-D-glycerate in the cytosol. ATP:3-phospho-D-glycerate 1-phosphotransferase (EC 2.7.2.3), encoded by BCPNCO_03800.
- Glyceraldehyde3-phosphate + Sedoheptulose7-phosphate <=> ribose-5-phosphate + D-Xylulose5-phosphate in the cytosol. Sedoheptulose-7-phosphate:D-glyceraldehyde-3-phosphate glycolaldehyde transferase (EC 2.2.1.1), encoded by BCPNCO_04985 or BCPNCO_07055.
- ribose-5-phosphate + Aminofructose 6-phosphate <=> Sedoheptulose7-phosphate + Iminoerythrose 4-phosphate in the cytosol. sedoheptulose-7-phosphate:D-glyceraldehyde-3-phosphate glycolaldehydetransferase (EC 2.2.1.1), encoded by BCPNCO_04985 or BCPNCO_07055.
- Glyceraldehyde3-phosphate + Sedoheptulose7-phosphate <=> D-fructose-6-phosphate + D-Erythrose4-phosphate in the cytosol. sedoheptulose-7-phosphate:D-glyceraldehyde-3-phosphate glyceronetransferase (EC 2.2.1.2), encoded by BCPNCO_07050.
- beta-D-Glucose 6-phosphate <=> D-fructose-6-phosphate in the cytosol. beta-D-Glucose 6-phosphate ketol-isomerase (EC 5.3.1.9), encoded by BCPNCO_13750.
- Glyceraldehyde3-phosphate + 6-O-phosphonato-beta-D-fructofuranose <=> D-Xylulose5-phosphate + D-Erythrose4-phosphate in the cytosol. beta-D-Fructose 6-phosphate:D-glyceraldehyde-3-phosphate glycolaldehyde transferase (EC 2.2.1.1), encoded by BCPNCO_04985 or BCPNCO_07055.
- TPP + D-Xylulose5-phosphate <=> Glyceraldehyde3-phosphate + 2-(1,2-Dihydroxyethyl)-TPP in the cytosol. D-xylulose-5-phosphate:thiamin diphosphate glycolaldehydetransferase (EC 2.2.1.1), encoded by BCPNCO_04985 or BCPNCO_07055.
- Glyceraldehyde3-phosphate + Sedoheptulose7-phosphate <=> D-Xylulose5-phosphate + alpha-D-Ribose 5-phosphate in the cytosol. Sedoheptulose-7-phosphate:D-glyceraldehyde-3-phosphate glycolaldehyde transferase (EC 2.2.1.1), encoded by BCPNCO_04985 or BCPNCO_07055.
- Aminofructose 6-phosphate + alpha-D-Ribose 5-phosphate <=> Sedoheptulose7-phosphate + Iminoerythrose 4-phosphate in the cytosol. sedoheptulose-7-phosphate:D-glyceraldehyde-3-phosphate glycolaldehydetransferase (EC 2.2.1.1), encoded by BCPNCO_04985 or BCPNCO_07055.
- TPP + Sedoheptulose7-phosphate <=> ribose-5-phosphate + 2-(1,2-Dihydroxyethyl)-TPP in the cytosol. D-Sedoheptulose-7-phosphate:thiamin diphosphate glycolaldehydetransferase (EC 2.2.1.1), encoded by BCPNCO_04985 or BCPNCO_07055.
- TPP + Sedoheptulose7-phosphate <=> 2-(1,2-Dihydroxyethyl)-TPP + alpha-D-Ribose 5-phosphate in the cytosol. D-Sedoheptulose-7-phosphate:thiamin diphosphate glycolaldehydetransferase (EC 2.2.1.1), encoded by BCPNCO_04985 or BCPNCO_07055.
- H2O + DPG => Phosphate + 2 H+ + 3-Phosphoglycerate in the cytosol. 2,3-bisphospho-D-glycerate 2-phosphohydrolase (EC 5.4.2.11, 3.1.3.13), encoded by BCPNCO_14045.
- 2-Phospho-D-glycerate <=> 3-Phosphoglycerate in the cytosol. 2-Phospho-D-glycerate 2,3-phosphomutase (EC 5.4.2.12), encoded by BCPNCO_03810 or BCPNCO_14045.
- D-glucose-6-phosphate <=> beta-D-Glucose 6-phosphate in the cytosol. alpha-D-Glucose 6-phosphate ketol-isomerase (EC 5.3.1.9), encoded by BCPNCO_13750.
- NAD + 3-Mercaptolactate <=> H+ + NADH + Mercaptopyruvate in the cytosol. 3-Mercaptolactate:NAD+ oxidoreductase (EC 1.1.1.27), encoded by BCPNCO_01485 or BCPNCO_18135.
- 3-Phospho-D-erythronate <=> H2O + Phosphoenol-4-deoxy-3-tetrulosonate in the cytosol. 3-Phospho-D-erythronate hydro-lyase (EC 4.2.1.11), encoded by BCPNCO_03815.
- 6-O-phosphonato-alpha-D-glucopyranose <=> 6-O-phosphonato-beta-D-fructofuranose in the cytosol. alpha-D-Glucose 6-phosphate ketol-isomerase (EC 5.3.1.9), encoded by BCPNCO_13750.

Genes: BCPNCO_02830, BCPNCO_05470, BCPNCO_09000, BCPNCO_03815, BCPNCO_01485, BCPNCO_18135, BCPNCO_13750, BCPNCO_03795, BCPNCO_04985, BCPNCO_07055, BCPNCO_03800, BCPNCO_14045, BCPNCO_03810, BCPNCO_07030, BCPNCO_07050

Subsystem: BIFIDOSHUNT2